One subsystem of KBase model GCF_000011685.1, a genome-scale metabolic model of Gluconobacter oxydans 621H: 3 reactions and 1 gene.
The model file names no subsystems; reactions are grouped by the subsystem or pathway that their identifiers have in BiGG, VMH, KEGG or MetaCyc, so a group may be only a fragment of its pathway.

reaction | equation | compartment | EC | gene rule | PMID
L-Isoleucine:2-oxoglutarate aminotransferase | 2-Oxoglutarate + L-Isoleucine <=> L-Glutamate + 3MOP | cytosol | 2.6.1.42 | GOX_RS03395 | -
L-Valine:2-oxoglutarate aminotransferase | 2-Oxoglutarate + L-Valine <=> L-Glutamate + 3-Methyl-2-oxobutanoate | cytosol | 2.6.1.42, 2.6.1.6 | GOX_RS03395 | -
L-Leucine:2-oxoglutarate aminotransferase | 2-Oxoglutarate + L-Leucine <=> L-Glutamate + 4MOP | cytosol | 2.6.1.42, 2.6.1.6, 2.6.1.67 | GOX_RS03395 | -

Subsystem: Valine, leucine and isoleucine degradation